Purine and Pyrimidine Biosynthesis in Halomonas
Subsystem of HalomonasModelFBC (EnuhBlaise/Halomonas-elongata-Genome-Scale-Model), a genome-scale metabolic model of Halomonas. It holds 20 reactions and 24 genes.
The model file names no subsystems; reactions are grouped by the subsystem or pathway that their identifiers have in BiGG, VMH, KEGG or MetaCyc, so a group may be only a fragment of its pathway.

1. Adenylosuccinate synthase (ADSS), EC 6.3.4.4
   L-Aspartate + GTP + IMP -> N6-(1,2-Dicarboxyethyl)-AMP + GDP + 2 H+ + Phosphate  (cytosol)
   Genes: fig_2745_489_peg_330

2. Adenylsuccinate lyase (ADSL1r), EC 4.3.2.2
   N6-(1,2-Dicarboxyethyl)-AMP <-> AMP + Fumarate  (cytosol)
   Genes: fig_2745_489_peg_1368

3. Adenylosuccinate lyase (ADSL2r), EC 4.3.2.2
   (S)-2-[5-Amino-1-(5-phospho-D-ribosyl)imidazole-4-carboxamido]succinate <-> 5-Amino-1-(5-Phospho-D-ribosyl)imidazole-4-carboxamide + Fumarate  (cytosol)
   Genes: fig_2745_489_peg_1368

4. Phosphoribosylaminoimidazolecarboxamide formyltransferase (AICART), EC 2.1.2.3
   10-Formyltetrahydrofolate + 5-Amino-1-(5-Phospho-D-ribosyl)imidazole-4-carboxamide <-> 5-Formamido-1-(5-phospho-D-ribosyl)imidazole-4-carboxamide + 5,6,7,8-Tetrahydrofolate  (cytosol)
   Genes: fig_2745_489_peg_3472

5. IMP cyclohydrolase (IMPC), EC 3.5.4.10
   H2O + IMP <-> 5-Formamido-1-(5-phospho-D-ribosyl)imidazole-4-carboxamide  (cytosol)
   Genes: fig_2745_489_peg_3472

6. Phosphoribosylglycinamide formyltransferase (GARFT), EC 2.1.2.2
   10-Formyltetrahydrofolate + N1-(5-Phospho-D-ribosyl)glycinamide <-> N2-Formyl-N1-(5-phospho-D-ribosyl)glycinamide + H+ + 5,6,7,8-Tetrahydrofolate  (cytosol)
   Genes: fig_2745_489_peg_1857

7. Phosphoribosylformylglycinamidine synthase (PRFGS), EC 6.3.5.3
   ATP + N2-Formyl-N1-(5-phospho-D-ribosyl)glycinamide + L-Glutamine + H2O -> ADP + 2-(Formamido)-N1-(5-phospho-D-ribosyl)acetamidine + L-Glutamate + H+ + Phosphate  (cytosol)
   Genes: fig_2745_489_peg_3669

8. Phosphoribosylaminoimidazole synthase (PRAIS), EC 6.3.3.1
   ATP + 2-(Formamido)-N1-(5-phospho-D-ribosyl)acetamidine -> ADP + 5-amino-1-(5-phospho-D-ribosyl)imidazole + 2 H+ + Phosphate  (cytosol)
   Genes: fig_2745_489_peg_1856

9. Aspartate carbamoyltransferase (ASPCT), EC 2.1.3.2
   L-Aspartate + Carbamoyl phosphate -> N-Carbamoyl-L-aspartate + H+ + Phosphate  (cytosol)
   Genes: fig_2745_489_peg_2534

10. Dihydroorotase (DHORTS), EC 3.5.2.3
   (S)-Dihydroorotate + H2O <-> N-Carbamoyl-L-aspartate + H+  (cytosol)
   Genes: fig_2745_489_peg_121 or fig_2745_489_peg_1703 or fig_2745_489_peg_2685

11. CTP synthase (glutamine) (CTPS2), EC 6.3.4.2
   ATP + L-Glutamine + H2O + UTP -> ADP + CTP + L-Glutamate + 2 H+ + Phosphate  (cytosol)
   Genes: fig_2745_489_peg_3607

12. Dihydoorotic acid dehydrogenase  irreversible (DHORDi), EC 1.3.99.11
   (S)-Dihydroorotate + O2 -> Hydrogen peroxide + Orotate  (cytosol)
   Genes: fig_2745_489_peg_1390

13. Orotate phosphoribosyltransferase (ORPT), EC 2.4.2.10
   Orotidine 5'-phosphate + Diphosphate <-> Orotate + 5-Phospho-alpha-D-ribose 1-diphosphate  (cytosol)
   Genes: fig_2745_489_peg_1733

14. Glutamine phosphoribosyldiphosphate amidotransferase (GLUPRT), EC 2.4.2.14
   L-Glutamine + H2O + 5-Phospho-alpha-D-ribose 1-diphosphate -> L-Glutamate + Diphosphate + 5-Phospho-beta-D-ribosylamine  (cytosol)
   Genes: fig_2745_489_peg_1906

15. Phosphoribosylglycinamide synthase (PRAGSr), EC 6.3.4.13
   ATP + Glycine + 5-Phospho-beta-D-ribosylamine <-> ADP + N1-(5-Phospho-D-ribosyl)glycinamide + H+ + Phosphate  (cytosol)
   Genes: fig_2745_489_peg_3204

16. IMP dehydrogenase (IMPD), EC 1.1.1.205
   H2O + IMP + NAD+ -> H+ + NADH + Xanthosine 5'-phosphate  (cytosol)
   Genes: fig_2745_489_peg_14 or fig_2745_489_peg_1462 or fig_2745_489_peg_1560

17. GMP synthase (GMPS), EC 6.3.5.2
   ATP + Ammonium + Xanthosine 5'-phosphate -> AMP + GMP + 2 H+ + Diphosphate  (cytosol)
   Genes: fig_2745_489_peg_3341 or fig_2745_489_peg_95

18. GMP synthase (GMPS2), EC 6.3.5.2
   ATP + L-Glutamine + H2O + Xanthosine 5'-phosphate -> AMP + L-Glutamate + GMP + 2 H+ + Diphosphate  (cytosol)
   Genes: fig_2745_489_peg_13 or fig_2745_489_peg_3341 or fig_2745_489_peg_487 or fig_2745_489_peg_95

19. Orotidine-5'-phosphate decarboxylase (OMPDC), EC 4.1.1.23
   H+ + Orotidine 5'-phosphate -> CO2 + UMP  (cytosol)
   Genes: fig_2745_489_peg_2707

20. Phosphoribosylaminoimidazolesuccinocarboxamide synthase (PRASCSi), EC 6.3.2.6
   5-amino-1-(5-phospho-D-ribosyl)imidazole-4-carboxylate + L-Aspartate + ATP -> (S)-2-[5-Amino-1-(5-phospho-D-ribosyl)imidazole-4-carboxamido]succinate + ADP + H+ + Phosphate  (cytosol)
   Genes: fig_2745_489_peg_755

Genes: fig_2745_489_peg_1368, fig_2745_489_peg_330, fig_2745_489_peg_3472, fig_2745_489_peg_2534, fig_2745_489_peg_3607, fig_2745_489_peg_1390, fig_2745_489_peg_121, fig_2745_489_peg_1703, fig_2745_489_peg_2685, fig_2745_489_peg_1857, fig_2745_489_peg_1906, fig_2745_489_peg_3341, fig_2745_489_peg_95, fig_2745_489_peg_13, fig_2745_489_peg_487, fig_2745_489_peg_14, fig_2745_489_peg_1462, fig_2745_489_peg_1560, fig_2745_489_peg_2707, fig_2745_489_peg_1733, fig_2745_489_peg_3204, fig_2745_489_peg_1856, fig_2745_489_peg_755, fig_2745_489_peg_3669